# Lysine degradation - Escherichia coli K-12 MG1655
KEGG pathway eco00310
Organism: Escherichia coli K-12 MG1655 (Prokaryotes > Bacteria > Enterobacteria > Escherichia)
Class: Metabolism > Amino acid metabolism

## Lysine degradation, bacteria, L-lysine => succinate (module M00956, complete in this genome)
1. L-Lysine => Cadaverine. L-Lysine <=> Cadaverine + CO2 (R00462, EC 4.1.1.18). Catalysed by lysine decarboxylase: ldcC (b0186), cadA (b4131).
2. Cadaverine => 5-Aminopentanal. Cadaverine + 2-Oxoglutarate <=> 5-Aminopentanal + L-Glutamate (R12214, EC 2.6.1.82). Catalysed by putrescine aminotransferase: patA (b3073).
3. 5-Aminopentanal => 5-Aminopentanoate. 5-Aminopentanal + NAD+ + H2O <=> 5-Aminopentanoate + NADH + H+ (R12215, EC 1.2.1.19). Catalysed by aminobutyraldehyde dehydrogenase: patD (b1444).
4. 5-Aminopentanoate <=> 5-Oxopentanoate. 5-Aminopentanoate + 2-Oxoglutarate <=> 5-Oxopentanoate + L-Glutamate (R02274, EC 2.6.1.48). Catalysed by 4-aminobutyrate aminotransferase / (S)-3-amino-2-methylpropionate transaminase / 5-aminovalerate transaminase: gabT (b2662).
5. 5-Oxopentanoate <=> Glutarate. 5-Oxopentanoate + NAD+ + H2O <=> Glutarate + NADH + H+ (R02401, EC 1.2.1.20). Catalysed by succinate-semialdehyde dehydrogenase / glutarate-semialdehyde dehydrogenase: gabD (b2661).
6. Glutarate + 2-Oxoglutarate => (S)-2-Hydroxyglutarate + Succinate. Glutarate + 2-Oxoglutarate + Oxygen <=> (S)-2-Hydroxyglutarate + Succinate + CO2 (R12216, EC 1.14.11.64). Catalysed by glutarate dioxygenase: glaH (b2659).
7. (S)-2-Hydroxyglutarate => 2-Oxoglutarate. (S)-2-Hydroxyglutarate + Quinone <=> 2-Oxoglutarate + Hydroquinone (R12217, EC 1.1.5.13). Catalysed by (S)-2-hydroxyglutarate dehydrogenase: lhgD (b2660).

## Lysine degradation, bacteria, L-lysine => glutarate => succinate/acetyl-CoA (module M00957, partly present)
1. L-Lysine => 5-Aminopentanamide. Reaction R00449. No gene is listed for this step.
2. 5-Aminopentanamide => 5-Aminopentanoate. Reaction R02273. No gene is listed for this step.
3. 5-Aminopentanoate <=> 5-Oxopentanoate. Reaction R02274 (gabT), as in step 4 of module M00956.
4. 5-Oxopentanoate <=> Glutarate. Reaction R02401 (gabD), as in step 5 of module M00956.
5. Glutarate + 2-Oxoglutarate => (S)-2-Hydroxyglutarate + Succinate. Reaction R12216 (glaH), as in step 6 of module M00956.
6. (S)-2-Hydroxyglutarate => 2-Oxoglutarate. Reaction R12217 (lhgD), as in step 7 of module M00956.
7. From the product of step 4: Glutarate => Glutaryl-CoA. Reaction R13035. No gene is listed for this step.
8. Glutaryl-CoA => Crotonoyl-CoA. Reaction R02488. No gene is listed for this step.
9. Crotonoyl-CoA => (S)-3-Hydroxybutanoyl-CoA. (S)-3-Hydroxybutanoyl-CoA <=> Crotonoyl-CoA + H2O (R03026, EC 4.2.1.17). Catalysed by enoyl-CoA hydratase: paaF (b1393); 3-hydroxyacyl-CoA dehydrogenase / enoyl-CoA hydratase / 3-hydroxybutyryl-CoA epimerase: fadJ (b2341); 3-hydroxyacyl-CoA dehydrogenase / enoyl-CoA hydratase / 3-hydroxybutyryl-CoA epimerase / enoyl-CoA isomerase: fadB (b3846).
10. (S)-3-Hydroxybutanoyl-CoA <=> Acetoacetyl-CoA. (S)-3-Hydroxybutanoyl-CoA + NAD+ <=> Acetoacetyl-CoA + NADH + H+ (R01975, EC 1.1.1.35). Catalysed by 3-hydroxyacyl-CoA dehydrogenase / enoyl-CoA hydratase / 3-hydroxybutyryl-CoA epimerase: fadJ; 3-hydroxyacyl-CoA dehydrogenase / enoyl-CoA hydratase / 3-hydroxybutyryl-CoA epimerase / enoyl-CoA isomerase: fadB.
11. Acetoacetyl-CoA => Acetyl-CoA. 2 Acetyl-CoA <=> CoA + Acetoacetyl-CoA (R00238, EC 2.3.1.9). Catalysed by acetyl-CoA C-acetyltransferase: atoB (b2224), yqeF (b2844).

## Further reactions
- L-Lysine <=> D-Lysine (R00460, EC 5.1.1.10). Catalysed by amino-acid racemase: ygeA (b2840).
- 2-Oxoadipate => (R)-2-Hydroxyglutarate. 2-Oxoadipate + Oxygen <=> (R)-2-Hydroxyglutarate + CO2 (R13011, EC 1.13.11.93). Catalysed by 2-oxoadipate dioxygenase/decarboxylase: ydcJ (b1423).
- (R)-2-Hydroxyglutarate <=> 2-Oxoglutarate (R13036, EC 1.1.-.-). Catalysed by (R)-2-hydroxyglutarate dehydrogenase: ydiJ (b1687).
- [Dihydrolipoyllysine-residue succinyltransferase] S-glutaryldihydrolipoyllysine => Glutaryl-CoA. Glutaryl-CoA + Enzyme N6-(dihydrolipoyl)lysine <=> CoA + [Dihydrolipoyllysine-residue succinyltransferase] S-glutaryldihydrolipoyllysine (R02571, EC 2.3.1.61). Catalysed by 2-oxoglutarate dehydrogenase E2 component (dihydrolipoamide succinyltransferase): sucB (b0727).
- Enzyme N6-(dihydrolipoyl)lysine => Enzyme N6-(lipoyl)lysine. Enzyme N6-(dihydrolipoyl)lysine + NAD+ <=> Enzyme N6-(lipoyl)lysine + NADH + H+ (R07618, EC 1.8.1.4). Catalysed by dihydrolipoyl dehydrogenase: lpd (b0116).
- Acetoacetate + Butanoyl-CoA => Acetoacetyl-CoA. Butanoyl-CoA + Acetoacetate <=> Butanoic acid + Acetoacetyl-CoA (R01365, EC 2.8.3.9). Catalysed by acetate CoA/acetoacetate CoA-transferase alpha subunit: atoD (b2221); acetate CoA/acetoacetate CoA-transferase beta subunit: atoA (b2222).

## Compounds on the reference map, across all species
Acetyl-CoA; 2-Oxoglutarate; Glycine; Succinate; L-Lysine; Thiamin diphosphate; Butanoyl-CoA; Acetoacetate; 2-Oxoadipate; Acetoacetyl-CoA; L-Pipecolate; 5-Aminopentanoate; N6-(L-1,3-Dicarboxypropyl)-L-lysine; (S)-2,3,4,5-Tetrahydropyridine-2-carboxylate; Carnitine; Glutarate; Glutaryl-CoA; D-Lysine; Crotonoyl-CoA; L-2-Aminoadipate; 5-Aminopentanamide; (R)-2-Hydroxyglutarate; (3S)-3,6-Diaminohexanoate; (S)-3-Hydroxybutanoyl-CoA; 4-Trimethylammoniobutanal; 4-Trimethylammoniobutanoate; (3S,5S)-3,5-Diaminohexanoate; Procollagen 5-hydroxy-L-lysine; (3S)-3-Hydroxy-N6,N6,N6-trimethyl-L-lysine; Cadaverine; Protein lysine; N6-Acetyl-L-lysine; 5-Acetamidopentanoate; (S)-2-Hydroxyglutarate; 6-Amino-2-oxohexanoate; 5-Oxopentanoate; 5-Phosphooxy-L-lysine; (S)-5-Amino-3-oxohexanoic acid; N6,N6,N6-Trimethyl-L-lysine; D-Lysopine; L-2-Aminoadipate 6-semialdehyde; Delta1-Piperideine-2-carboxylate; 5-(D-Galactosyloxy)-L-lysine-procollagen; (2R,5S)-2,5-Diaminohexanoate; L-3-Aminobutyryl-CoA; Protein N6-methyl-L-lysine; Protein N6,N6-dimethyl-L-lysine; Protein N6,N6,N6-trimethyl-L-lysine; 6-Acetamido-2-oxohexanoate; 2-Amino-5-oxohexanoate; [Dihydrolipoyllysine-residue succinyltransferase] S-glutaryldihydrolipoyllysine; 5-Aminopentanal; Enzyme N6-(lipoyl)lysine; Enzyme N6-(dihydrolipoyl)lysine; L-Hydroxylysine; 4-Carboxy-1-hydroxybutyryl-ThPP

## Modules complete in this genome
- Lysine degradation, bacteria, L-lysine => succinate (M00956)

## Related pathways
- Citrate cycle (TCA cycle); Lysine biosynthesis; Biotin metabolism

## References
- Vaz FM and Wanders RJ. Carnitine biosynthesis in mammals. Biochem J 361:417-29 (2002) doi:10.1042/bj3610417
- Large PJ and Robertson A. The route of lysine breakdown in Candida tropicalis. FEMS Microbiol Lett 66:209-13 (1991) PMID:1682209
